Biosynthesis of secondary metabolites - Brassica napus (rape) (part 5 of 7)
KEGG pathway bna01110
Organism: Brassica napus (rape) (Eukaryotes > Plants > Eudicots > Mustard family)
Projected from a reference pathway through KEGG orthologs, so not all of it need apply to this organism.

Further reactions
  4-Coumaryl alcohol <=> p-Hydroxyphenyl lignin (R04007, EC 1.11.1.7). Catalysed by peroxidase: 106345263, 106345704, 106347437, 106347862, 106347881, 106347962, 106348078, 106349188, 106351645, 106351888, 106351920, 106351921, 106352007, 106352321, 106353745, 106354161, 106356172, 106356207, 106356543, 106356652, 106357093, 106357174, 106357356, 106360917, 106360918, 106361099, 106361612, 106362760, 106363975, 106364076, 106364174, 106364375, 106364444, 106364610, 106364743, 106364824, 106364984, 106365141, 106367227, 106367592, 106368671, 106368738, 106369147, 106369164, 106369223, 106369225, 106369783, 106369846, 106370045, 106370131, 106370132, 106370453, 106370456, 106370829, 106371075, 106371076, 106371139, 106371591, 106371780, 106372135, 106372140, 106372235, 106372244, 106372952, 106374260, 106374320, 106375482, 106375622, 106376062, 106376069, 106376204, 106376694, 106376695, 106376904, 106377689, 106378952, 106379205, 106379206, 106379215, 106379250, 106379638, 106379684, 106380196, 106380232, 106380242, 106380254, 106380265, 106380276, 106381001, 106381085, 106381437, 106381638, 106381647, 106381818, 106382151, 106383747, 106384338, 106385033, 106385873, 106386290, 106386691, 106391465, 106391502, 106391590, 106392662, 106393118, 106394298, 106394722, 106394859, 106395223, 106395614, 106396284, 106397121, 106397323, 106397920, 106398523, 106399869, 106399940, 106400072, 106400076, 106402043, 106402051, 106402235, 106402368, 106402879, 106402880, 106403148, 106403164, 106404708, 106404880, 106404936, 106405082, 106407007, 106407654, 106409336, 106409379, 106409745, 106409861, 106410063, 106410977, 106411182, 106411786, 106411914, 106412137, 106413495, 106414500, 106416499, 106417473, 106417728, 106417749, 106418047, 106418680, 106419020, 106419094, 106419225, 106420000, 106420046, 106420069, 106420072, 106420404, 106422050, 106422139, 106422351, 106422697, 106423244, 106423697, 106423840, 106425524, 106425750, 106425838, 106425854, 106425864, 106426871, 106427253, 106428441, 106429918, 106430532, 106431206, 106431410, 106432511, 106432696, 106433084, 106433547, 106435027, 106435511, 106435636, 106435766, 106436114, 106436115, 106436473, 106436645, 106440671, 106440867, 106441062, 106441230, 106442977, 106442978, 106443558, 106443589, 106443611, 106443612, 106443747, 106443752, 106443875, 106443905, 106444068, 106444069, 106444070, 106444399, 106444626, 106444726, 106444911, 106444912, 106446130, 106447397, 106447672, 106447805, 106448154, 106449000, 106449128, 106449199, 106449371, 106449535, 106450296, 106450340, 106453998, 106454748, 106454854, 111197941, 111198839, 111199508, 111201287, 111201481, 111202982, 111205063, 111205825, 111205886, 111207238, 111213093, 111213385, 111213387, 111213831, 111214600, 111214601, 111214692, 125575326, 125576182, 125577772, 125577868, 125580501, 125582430, 125585467, 125585707, 125587591, 125589241, 125589270, 125589997, 125593022, 125593190, 125607987, 125608259, 125609025, 125609855; peroxiredoxin 6: 106360598, 106451802.
  5-O-Caffeoylshikimic acid <=> Caffeate. 5-O-Caffeoylshikimic acid + H2O <=> Caffeate + Shikimate (R10701, EC 3.1.1.-). Catalysed by caffeoylshikimate esterase: 106392322, 106396983, 106415865, 106420299, 106438088, 106438336.
  Sinapoyl aldehyde <=> Sinapoyl-CoA. Sinapoyl aldehyde + CoA + NADP+ <=> Sinapoyl-CoA + NADPH + H+ (R02220, EC 1.2.1.44). Catalysed by cinnamoyl-CoA reductase: 106346798, 106354822, 106367088, 106381558, 106396237, 106414831, 106429710, 106430708.
  Sinapoyl aldehyde <=> Sinapate. Sinapoyl aldehyde + NAD+ + H2O <=> Sinapate + NADH + H+ (R07441, EC 1.2.1.68). Catalysed by coniferyl-aldehyde dehydrogenase: 106361781, 106361782, 106361783, 111204574.
  Sinapoyl aldehyde <=> Sinapate. Sinapoyl aldehyde + NADP+ + H2O <=> Sinapate + NADPH + H+ (R07442, EC 1.2.1.68). Catalysed by coniferyl-aldehyde dehydrogenase: 106361781, 106361782, 106361783, 111204574.
  Geranylgeranyl diphosphate <=> Phytyl diphosphate. Geranylgeranyl diphosphate + 3 H+ + 3 NADPH <=> Phytyl diphosphate + 3 NADP+ (R02063, EC 1.3.1.83). Catalysed by geranylgeranyl diphosphate/geranylgeranyl-bacteriochlorophyllide a reductase: 106354395, 106381375, 106405742, 106430268.
  Geranylgeranyl diphosphate <=> all-trans-Nonaprenyl diphosphate. Geranylgeranyl diphosphate + 5 Isopentenyl diphosphate <=> all-trans-Nonaprenyl diphosphate + 5 Diphosphate (R09251, EC 2.5.1.85). Catalysed by all-trans-nonaprenyl-diphosphate synthase: 106354696.
  Geranylgeranyl diphosphate <=> (E,E)-Geranyllinalool. Geranylgeranyl diphosphate + H2O <=> (E,E)-Geranyllinalool + Diphosphate (R10533, EC 4.2.3.144). Catalysed by geranyllinalool synthase: 106394830, 106421978.
  (E,E)-Geranyllinalool <=> (E,E)-4,8,12-Trimethyltrideca-1,3,7,11-tetraene. (E,E)-Geranyllinalool + [Reduced NADPH---hemoprotein reductase] + Oxygen <=> (E,E)-4,8,12-Trimethyltrideca-1,3,7,11-tetraene + But-3-en-2-one + [Oxidized NADPH---hemoprotein reductase] + 2 H2O (R10562, EC 1.14.14.58). Catalysed by trimethyltridecatetraene/dimethylnonatriene synthase: 106361807, 106447410, 111204589.
  ent-7alpha-Hydroxykaur-16-en-19-oic acid <=> 6beta,7beta-Dihydroxykaurenoic acid. ent-7alpha-Hydroxykaur-16-en-19-oic acid + [Reduced NADPH---hemoprotein reductase] + Oxygen <=> 6beta,7beta-Dihydroxykaurenoic acid + [Oxidized NADPH---hemoprotein reductase] + H2O (R06296, EC 1.14.14.107). Catalysed by ent-kaurenoic acid monooxygenase: 106371084, 106401854, 106440494, 106451319.
  all-trans-Neurosporene <=> beta-Zeacarotene (R04801, EC 5.5.1.19). Catalysed by lycopene beta-cyclase: 106377177.
  Dimethylallyl diphosphate <=> tRNA containing 6-isopentenyladenosine. Dimethylallyl diphosphate + tRNA adenine <=> Diphosphate + tRNA containing 6-isopentenyladenosine (R01122, EC 2.5.1.75). Catalysed by tRNA dimethylallyltransferase: 106380719, 106386723, 106424236, 106425705, 106434529, 106446741.
  Dimethylallyl diphosphate <=> N6-(delta2-Isopentenyl)-adenosine 5'-monophosphate. Dimethylallyl diphosphate + AMP <=> Diphosphate + N6-(delta2-Isopentenyl)-adenosine 5'-monophosphate (R04038, EC 2.5.1.27). Catalysed by adenylate dimethylallyltransferase (cytokinin synthase): 106345617, 106355091, 106356241, 106356242, 106357100, 106357101, 106365430, 106370472, 106370918, 106374178, 106374850, 106377813, 106379815, 106385487, 106385904, 106395095, 106395535, 106409499, 106413713, 106420240, 106431451, 106444096, 106444949.
  N6-(delta2-Isopentenyl)-adenosine 5'-monophosphate <=> trans-Zeatin riboside monophosphate. N6-(delta2-Isopentenyl)-adenosine 5'-monophosphate + [Reduced NADPH---hemoprotein reductase] + Oxygen <=> trans-Zeatin riboside monophosphate + [Oxidized NADPH---hemoprotein reductase] + H2O (R08055). Catalysed by cytokinin trans-hydroxylase: 106379345, 106391900, 106429444, 125585523.
  Zeatin <=> trans-Zeatin-7-beta-D-glucoside. Zeatin + UDP-glucose <=> trans-Zeatin-7-beta-D-glucoside + UDP (R08075, EC 2.4.1.-). Catalysed by cytokinin-N-glucosyltransferase: 106419086, 106432180, 106432224.
  Dihydrozeatin <=> Dihydrozeatin-O-glucoside. Dihydrozeatin + UDP-glucose <=> Dihydrozeatin-O-glucoside + UDP (R08076, EC 2.4.1.-). Catalysed by UDP-glucosyltransferase 73C: 106362773, 106364204, 106367791, 106375823, 106375825, 106375826, 106375828, 106375829, 106380042, 106391489, 106392273, 106437891, 106437892, 106443521, 106451088, 106451089, 106451092, 106451093, 106451095, 106451096, 106451487, 106451488, 106454917, 125585636, 125585638, 125585646, 125585647, 125598297, 125609303, 125609304; UDP-glucosyltransferase 85A: 106355232, 106358176, 106358177, 106358178, 106358180, 106397643, 106397855, 106416530, 106425979, 106434206, 106435467, 106435473, 106435475, 106445486, 106451242, 106451243.
  N6-(Delta2-Isopentenyl)-adenine <=> Adenine. N6-(Delta2-Isopentenyl)-adenine + H2O + Acceptor <=> Adenine + 3-Methyl-2-butenal + Reduced acceptor (R05708, EC 1.5.99.12). Catalysed by cytokinin dehydrogenase: 106354495, 106356750, 106365552, 106370330, 106371682, 106374136, 106374280, 106384861, 106389384, 106395144, 106396215, 106405957, 106406332, 106406751, 106409476, 106409493, 106415584, 106415860, 106417025, 106417645, 106421388, 106427274, 106436345, 106437984, 106450132, 106450297, 106450662, 111198549, 111213862.
  Dimethylallyl diphosphate <=> Isopentenyladenosine-5'-triphosphate. Dimethylallyl diphosphate + ATP <=> Isopentenyladenosine-5'-triphosphate + Diphosphate (R08051, EC 2.5.1.112). Catalysed by adenylate dimethylallyltransferase (cytokinin synthase): 106345617, 106355091, 106356241, 106356242, 106357100, 106357101, 106365430, 106370472, 106370918, 106374178, 106374850, 106377813, 106379815, 106385487, 106385904, 106395095, 106395535, 106409499, 106413713, 106420240, 106431451, 106444096, 106444949.
  Isopentenyladenosine-5'-triphosphate <=> trans-Zeatin riboside triphosphate. Isopentenyladenosine-5'-triphosphate + [Reduced NADPH---hemoprotein reductase] + Oxygen <=> trans-Zeatin riboside triphosphate + [Oxidized NADPH---hemoprotein reductase] + H2O (R08053). Catalysed by cytokinin trans-hydroxylase: 106379345, 106391900, 106429444, 125585523.
  Dimethylallyl diphosphate <=> Isoprene. Dimethylallyl diphosphate <=> Isoprene + Diphosphate (R08199, EC 4.2.3.27). Catalysed by isoprene synthase: 106437444.
  Dimethylallyl diphosphate <=> 1-Hydroxy-2-methyl-2-butenyl 4-diphosphate. Dimethylallyl diphosphate + 2 Oxidized ferredoxin + H2O <=> 1-Hydroxy-2-methyl-2-butenyl 4-diphosphate + 2 Reduced ferredoxin + 2 H+ (R08210, EC 1.17.7.4). Catalysed by 4-hydroxy-3-methylbut-2-en-1-yl diphosphate reductase: 106355630, 106361035, 106401636, 106434468.
  Menaquinone <=> Menaquinol. Menaquinone + H+ + NADH <=> Menaquinol + NAD+ (R02964, EC 1.6.5.2). Catalysed by NAD(P)H dehydrogenase (quinone): 106346023, 106346025, 106360899, 106361357, 106368209, 106375886, 106387361, 106388005, 106390101, 106397335, 106408145, 106410190, 106423191, 106437251, 106438557, 106441823, 106441873, 106448190, 111209575, 111215672, 125579150, 125608242.
  Phylloquinol <=> Phylloquinone. Phylloquinone + NADH + H+ <=> Phylloquinol + NAD+ (R03816, EC 1.6.5.2). Catalysed by NAD(P)H dehydrogenase (quinone): 106346023, 106346025, 106360899, 106361357, 106368209, 106375886, 106387361, 106388005, 106390101, 106397335, 106408145, 106410190, 106423191, 106437251, 106438557, 106441823, 106441873, 106448190, 111209575, 111215672, 125579150, 125608242.
  L-Glutamate <=> 2-Oxoglutarate. 2 L-Glutamate + NAD+ <=> L-Glutamine + 2-Oxoglutarate + NADH + H+ (R00093, EC 1.4.1.14). Catalysed by glutamate synthase (NADH): 106387482, 106437523, 111213076.
  2-Oxoglutarate <=> Succinyl-CoA. 2-Oxoglutarate + CoA + NAD+ <=> Succinyl-CoA + CO2 + NADH + H+ (R08549, EC 1.2.1.105). Catalysed by 2-oxoglutarate dehydrogenase E1 component: 106348097, 106348184, 106352893, 106366683, 106425222, 125588881; dihydrolipoyl dehydrogenase: 106346399, 106358154, 106406428, 106418392, 106439448, 106446625, 106452089, 111207106, 111213442, 125574820, 125574907; 2-oxoglutarate dehydrogenase E2 component (dihydrolipoamide succinyltransferase): 106345997, 106347319, 106350074, 106353595, 106362170, 106371324, 106390036, 106411033, 106413867, 106420815, 106421000, 111201421, 111211582.
  L-Glutamate <=> L-Glutamyl 5-phosphate. ATP + L-Glutamate <=> ADP + L-Glutamyl 5-phosphate (R00239, EC 2.7.2.11). Catalysed by delta-1-pyrroline-5-carboxylate synthetase: 106360784, 106391557, 106395965, 106415918, 106420560, 106438070, 106445364, 106450268, 106451021, 111205300.
  L-Glutamate <=> N-Acetyl-L-glutamate. Acetyl-CoA + L-Glutamate <=> CoA + N-Acetyl-L-glutamate (R00259, EC 2.3.1.1). Catalysed by glutamate N-acetyltransferase / amino-acid N-acetyltransferase: 106392594, 106396267, 106447369, 106451035, 111215110; amino-acid N-acetyltransferase: 106411403, 106426860, 106432699.
  N-Acetyl-L-glutamate <=> N-Acetyl-L-glutamate 5-phosphate. ATP + N-Acetyl-L-glutamate <=> ADP + N-Acetyl-L-glutamate 5-phosphate (R02649, EC 2.7.2.8). Catalysed by acetylglutamate kinase: 106368203, 106382823, 106396853, 106396854, 106416254, 106445194.
  Coproporphyrinogen III <=> Coproporphyrin III. Coproporphyrinogen III + 3 Oxygen <=> Coproporphyrin III + 3 Hydrogen peroxide (R04178, EC 1.3.3.15). Catalysed by protoporphyrinogen/coproporphyrinogen III oxidase: 106370913, 106372059, 106400987, 106418654, 111201479.
  Protoporphyrin <=> Magnesium protoporphyrin. ATP + Protoporphyrin + Magnesium cation + H2O <=> ADP + Orthophosphate + Magnesium protoporphyrin + 2 H+ (R03877, EC 6.6.1.1). Catalysed by magnesium chelatase subunit H: 106431009, 106440918; magnesium chelatase subunit D: 106346325, 106414583; magnesium chelatase subunit I: 106375607, 106381688, 106381784, 106410621, 106424974, 106440180.
  Magnesium protoporphyrin <=> Magnesium protoporphyrin monomethyl ester. S-Adenosyl-L-methionine + Magnesium protoporphyrin <=> S-Adenosyl-L-homocysteine + Magnesium protoporphyrin monomethyl ester (R04237, EC 2.1.1.11). Catalysed by magnesium-protoporphyrin O-methyltransferase: 106346558, 106361731, 106410007, 106410008, 106442518, 111202226.
  Magnesium protoporphyrin monomethyl ester <=> 13(1)-Hydroxy-magnesium-protoporphyrin IX 13-monomethyl ester. Magnesium protoporphyrin monomethyl ester + NADPH + H+ + Oxygen <=> 13(1)-Hydroxy-magnesium-protoporphyrin IX 13-monomethyl ester + NADP+ + H2O (R06265, EC 1.14.13.81). Catalysed by magnesium-protoporphyrin IX monomethyl ester (oxidative) cyclase: 106368040, 106405693, 106445907, 111208747.
  13(1)-Hydroxy-magnesium-protoporphyrin IX 13-monomethyl ester <=> 13(1)-Oxo-magnesium-protoporphyrin IX 13-monomethyl ester. 13(1)-Hydroxy-magnesium-protoporphyrin IX 13-monomethyl ester + NADPH + H+ + Oxygen <=> 13(1)-Oxo-magnesium-protoporphyrin IX 13-monomethyl ester + NADP+ + 2 H2O (R06266, EC 1.14.13.81). Catalysed by magnesium-protoporphyrin IX monomethyl ester (oxidative) cyclase: 106368040, 106405693, 106445907, 111208747.
  13(1)-Oxo-magnesium-protoporphyrin IX 13-monomethyl ester <=> Divinylprotochlorophyllide. 13(1)-Oxo-magnesium-protoporphyrin IX 13-monomethyl ester + NADPH + H+ + Oxygen <=> Divinylprotochlorophyllide + NADP+ + 2 H2O (R06267, EC 1.14.13.81). Catalysed by magnesium-protoporphyrin IX monomethyl ester (oxidative) cyclase: 106368040, 106405693, 106445907, 111208747.
  Heme <=> Heme O. Heme + H2O + trans,trans-Farnesyl diphosphate <=> Heme O + Diphosphate (R07411, EC 2.5.1.141). Catalysed by heme o synthase: 106392567, 106429304, 106437122.
  Heme O <=> Heme A. Heme O + H2O + 2 Acceptor <=> Heme A + 2 Reduced acceptor (R07412, EC 1.17.99.9). Catalysed by heme a synthase: 106371361, 106377632, 106380440, 106397579, 106398887.
  Heme <=> Biliverdin. Heme + 6 Reduced ferredoxin + 3 Oxygen + 6 H+ <=> Biliverdin + Fe2+ + CO + 6 Oxidized ferredoxin + 3 H2O (R11579, EC 1.14.15.20). Catalysed by heme oxygenase (biliverdin-producing, ferredoxin): 106358404, 106358466, 106367415, 106367419, 106397058, 106436728, 106450232.
  3-Phospho-D-glycerate <=> 3-Phospho-D-glyceroyl phosphate. ATP + 3-Phospho-D-glycerate <=> ADP + 3-Phospho-D-glyceroyl phosphate (R01512, EC 2.7.2.3). Catalysed by phosphoglycerate kinase: 106353104, 106354791, 106355669, 106377486, 106381505, 106389844, 106400714, 106406490, 106429698, 106430726, 106452363, 106452368, 111206472, 111210737, 125588683, 125594942.
  3-Phospho-D-glycerate <=> 3-Phosphonooxypyruvate. 3-Phospho-D-glycerate + NAD+ <=> 3-Phosphonooxypyruvate + NADH + H+ (R01513, EC 1.1.1.95). Catalysed by D-3-phosphoglycerate dehydrogenase / 2-oxoglutarate reductase: 106357431, 106358583, 106361038, 106361060, 106380661, 106387631, 106390188, 106391531, 106393967, 106424462, 106441132, 111204546, 111207119, 111207771.
  L-Serine <=> Pyruvate. L-Serine <=> Pyruvate + Ammonia (R00220, EC 4.3.1.19). Catalysed by threonine dehydratase: 106346190, 106349704, 106388975, 106410269, 106427957, 106439173.
  L-Serine <=> O-Phospho-L-serine. O-Phospho-L-serine + H2O <=> L-Serine + Orthophosphate (R00582, EC 3.1.3.3). Catalysed by phosphoserine phosphatase: 106346918, 106361984, 106387677, 106427145.
  O-Phospho-L-serine <=> 3-Phosphonooxypyruvate. O-Phospho-L-serine + 2-Oxoglutarate <=> 3-Phosphonooxypyruvate + L-Glutamate (R04173, EC 2.6.1.52). Catalysed by phosphoserine aminotransferase: 106348214, 106361282, 106366377, 106401135, 106436619, 125583792.
  L-Cystathionine <=> L-Homocysteine. L-Cystathionine + H2O <=> L-Homocysteine + Ammonia + Pyruvate (R01286, EC 4.4.1.13). Catalysed by cysteine-S-conjugate beta-lyase: 106368024, 106399301, 106411702, 106445215.
  L-Methionine <=> 4-Methylthio-2-oxobutanoic acid. L-Methionine + 2-Oxo acid <=> 4-Methylthio-2-oxobutanoic acid + L-Amino acid (R08618, EC 2.6.1.88). Catalysed by methionine transaminase: 106385828, 106425083.
  4-Methylthio-2-oxobutanoic acid <=> 2-(2'-Methylthio)ethylmalic acid. 4-Methylthio-2-oxobutanoic acid + Acetyl-CoA + H2O <=> 2-(2'-Methylthio)ethylmalic acid + CoA (R08619, EC 2.3.3.17). Catalysed by methylthioalkylmalate synthase 1: 106375002, 106377268, 106377269, 106382716, 106434594, 106434595, 106434598, 106434605, 106444270, 111203418, 111205591.
  2-(2'-Methylthio)ethylmalic acid <=> 3-(2'-Methylthio)ethylmalic acid (R08620, EC 4.2.1.170). Catalysed by 3-isopropylmalate/(R)-2-methylmalate dehydratase large subunit: 106381416, 106388413, 106426997, 106433150; 3-isopropylmalate/methylthioalkylmalate dehydratase small subunit: 106388301, 106421092, 106434491.
  3-(2'-Methylthio)ethylmalic acid <=> 2-Oxo-5-methylthiopentanoic acid. 3-(2'-Methylthio)ethylmalic acid + NAD+ <=> 2-Oxo-5-methylthiopentanoic acid + CO2 + NADH + H+ (R08621, EC 1.1.1.-). Catalysed by 3-isopropylmalate/methylthioalkylmalate dehydrogenase: 106367226, 106379685, 106429911.
  2-Oxo-5-methylthiopentanoic acid <=> Homomethionine. 2-Oxo-5-methylthiopentanoic acid + L-Amino acid <=> Homomethionine + 2-Oxo acid (R08622, EC 2.6.1.-). Catalysed by branched-chain amino acid aminotransferase: 106346160, 106346218, 106346221, 106347397, 106350617, 106350639, 106360576, 106362399, 106362401, 106379449, 106380604, 106385095, 106407480, 106410712, 106418519, 106419827, 106439120, 106442104, 106443896, 106453117, 106453118, 125591339, 125596663, 125596665, 125610164.
  Homomethionine <=> 4-Methylthiobutanaldoxime. Homomethionine + 2 [Reduced NADPH---hemoprotein reductase] + 2 Oxygen <=> 4-Methylthiobutanaldoxime + 2 [Oxidized NADPH---hemoprotein reductase] + CO2 + 3 H2O (R08665, EC 1.14.14.42). Catalysed by homomethionine N-monooxygenase: 106346773, 106367453.
  4-Methylthiobutanaldoxime <=> S-(4-Methylthiobutylthiohydroximoyl)-L-cysteine. 4-Methylthiobutanaldoxime + L-Cysteine + [Reduced NADPH---hemoprotein reductase] + Oxygen <=> S-(4-Methylthiobutylthiohydroximoyl)-L-cysteine + [Oxidized NADPH---hemoprotein reductase] + 2 H2O (R08666, EC 1.14.14.43). Catalysed by (methylthio)alkanaldoxime N-monooxygenase: 106391682, 106426995, 106430121, 106447562.
  S-(4-Methylthiobutylthiohydroximoyl)-L-cysteine <=> 4-Methylthiobutylthiohydroximate. S-(4-Methylthiobutylthiohydroximoyl)-L-cysteine + H2O <=> 4-Methylthiobutylthiohydroximate + Pyruvate + Ammonia (R08667, EC 4.4.1.-). Catalysed by S-alkyl-thiohydroximate lyase SUR1: 106357545, 106380686, 106447113.
  4-Methylthiobutylthiohydroximate <=> 3-Methylthiopropyl-desulfoglucosinolate. 4-Methylthiobutylthiohydroximate + UDP-glucose <=> 3-Methylthiopropyl-desulfoglucosinolate + UDP (R08668, EC 2.4.1.195). Catalysed by N-hydroxythioamide S-beta-glucosyltransferase: 106367591, 111202980.
  3-Methylthiopropyl-desulfoglucosinolate <=> Glucoiberverin. 3-Methylthiopropyl-desulfoglucosinolate + 3'-Phosphoadenylyl sulfate <=> Glucoiberverin + Adenosine 3',5'-bisphosphate (R08669, EC 2.8.2.-). Catalysed by aromatic desulfoglucosinolate sulfotransferase: 106354366, 106381367, 106415773, 111199316; aliphatic desulfoglucosinolate sulfotransferase: 106346914, 106411693, 106427182.
  L-Homocysteine <=> L-Methionine. 5-Methyltetrahydropteroyltri-L-glutamate + L-Homocysteine <=> Tetrahydropteroyltri-L-glutamate + L-Methionine (R04405, EC 2.1.1.14). Catalysed by 5-methyltetrahydropteroyltriglutamate--homocysteine methyltransferase: 106353676, 106371698, 106376415, 106380770, 106383801, 106386536, 106387758, 106421230, 106421244, 106426141, 106432502, 106433609, 106435023, 106438967, 106447616.
  L-Homocysteine <=> L-Methionine. S-Methyl-L-methionine + L-Homocysteine <=> 2 L-Methionine (R11063, EC 2.1.1.10). Catalysed by homocysteine S-methyltransferase: 106349415, 106382000, 106396739, 106399494, 106415841, 106444935, 106455056, 125578518, 125596865, 125596870.
  2-Phospho-D-glycerate <=> Phosphoenolpyruvate. 2-Phospho-D-glycerate <=> Phosphoenolpyruvate + H2O (R00658, EC 4.2.1.11). Catalysed by enolase 1/2/3: 106349092, 106354320, 106354361, 106367800, 106391483, 106396272, 106411976, 106437895, 106451107, 106451514, 106451524, 111212059, 125585642, 125598284, 125609438.
  2-Phospho-D-glycerate <=> 3-Phospho-D-glycerate (R01518, EC 5.4.2.11, 5.4.2.12). Catalysed by 2,3-bisphosphoglycerate-dependent phosphoglycerate mutase: 106354577, 106356407, 106370078, 106400108, 106402942, 106422744; 2,3-bisphosphoglycerate-independent phosphoglycerate mutase: 106362381, 106401004, 106452851, 106453134, 111213187; 2,3-bisphosphoglycerate-dependent phosphoglycerate mutase: 106369988, 106379996, 106423724, 106434340, 106444309.
  Ammonia <=> L-Glutamine. L-Glutamine + H2O <=> L-Glutamate + Ammonia (R00256, EC 6.3.5.5). Catalysed by carbamoyl-phosphate synthase large subunit: 106367373, 111212328; carbamoyl-phosphate synthase small subunit: 106354079, 106394047, 106406783, 106435229.
  L-Proline <=> (S)-1-Pyrroline-5-carboxylate. L-Proline + NAD+ <=> (S)-1-Pyrroline-5-carboxylate + NADH + H+ (R01248, EC 1.5.1.2). Catalysed by pyrroline-5-carboxylate reductase: 106372121, 106416421, 106417090, 106431715.
  L-Proline <=> (S)-1-Pyrroline-5-carboxylate. L-Proline + NADP+ <=> (S)-1-Pyrroline-5-carboxylate + NADPH + H+ (R01251, EC 1.5.1.2). Catalysed by pyrroline-5-carboxylate reductase: 106372121, 106416421, 106417090, 106431715.
  L-Proline <=> (S)-1-Pyrroline-5-carboxylate. L-Proline + Quinone <=> (S)-1-Pyrroline-5-carboxylate + Hydroquinone (R01253, EC 1.5.5.2). Catalysed by proline dehydrogenase: 106365833, 106397131, 106397782, 106407611, 106411198, 106429029, 106445937.
  ATP + Glycerol <=> ADP + sn-Glycerol 3-phosphate (R00847, EC 2.7.1.30). Catalysed by glycerol kinase: 106353368, 106354846, 106376655, 106398438, 106430773, 111207160, 125576413, 125581655, 125586121.
  Links sn-Glycerol 3-phosphate and Glycerol. sn-Glycerol 3-phosphate + H2O <=> Glycerol + Orthophosphate (R00841, EC 3.1.3.21). Catalysed by (DL)-glycerol-3-phosphatase: 106371526, 106402182, 106406940, 106440864.
  ATP + Glycerone <=> ADP + Glycerone phosphate (R01011, EC 2.7.1.29). Catalysed by triose/dihydroxyacetone kinase / FAD-AMP lyase (cyclizing): 106360538.
  ADP <=> ATP. ATP + H2O <=> ADP + Orthophosphate (R00086, EC 3.6.1.5). Catalysed by apyrase: 106346487, 106346488, 106369327, 106377868, 106401494, 106402102, 106411097, 106430981, 106430984; apyrase: 106383468, 106387780, 106391350, 106435316, 106441526, 106445292, 125580738, 125609160.
  Links 1-Acyl-sn-glycerol 3-phosphate and 1-Acylglycerol. 1-Acyl-sn-glycerol 3-phosphate + H2O <=> 1-Acylglycerol + Orthophosphate (R11527, EC 3.1.3.106). Catalysed by 2-lysophosphatidate phosphatase: 106431248, 125587701.
  Links 1-Acylglycerol and Glycerol. 1-Acylglycerol + H2O <=> Glycerol + Fatty acid (R01351, EC 3.1.1.23). Catalysed by acylglycerol lipase: 106353702, 106354286, 106361998, 106362132, 106370520, 106372197, 106372397, 106378602, 106379636, 106379637, 106381736, 106383764, 106387664, 106398353, 106399003, 106399005, 106402494, 106406708, 106406770, 106424636, 106447471, 106447472, 106447932, 106448793, 106450277, 106451713, 111210230, 111210414, 111212371.
  Links D-Glyceraldehyde and D-Glycerate. D-Glyceraldehyde + NAD+ + H2O <=> D-Glycerate + NADH + H+ (R01752, EC 1.2.1.3). Catalysed by aldehyde dehydrogenase (NAD+): 106350219, 106356928, 106367573, 106371894, 106376343, 106385763, 106385764, 106396546, 106397452, 106401513, 106401674, 106402016, 106402141, 106408937, 106411109, 106411351, 106414927, 106436221, 106436226, 106448277, 106451630, 106452986, 111205211, 125577019, 125577085, 125583820, 125591517, 125594214, 125594840, 125609217; aldehyde dehydrogenase family 7 member A1: 106377328, 106443300.
  Links Triacylglycerol and 1,2-Diacyl-sn-glycerol. Triacylglycerol + H2O <=> 1,2-Diacyl-sn-glycerol + Fatty acid (R02250, EC 3.1.1.3). Catalysed by TAG lipase / steryl ester hydrolase / phospholipase A2 / LPA acyltransferase: 106356852, 106372515, 106372666, 106377451, 106389096, 106410713, 106424050, 106428475, 106445914, 111204220.
  1,2-Diacyl-sn-glycerol <=> Phosphatidate. Phosphatidate + H2O <=> 1,2-Diacyl-sn-glycerol + Orthophosphate (R02239, EC 3.1.3.4). Catalysed by phosphatidate phosphatase LPIN: 106349531, 106396594, 106406681, 106427967, 106447071, 106452750, 111215781, 125585787; diacylglycerol diphosphate phosphatase / phosphatidate phosphatase: 106349443, 106365467, 106382859, 106397630, 106412189, 106432056, 106436130, 106438945, 111216077, 125574889, 125592887.
  Phosphatidylserine <=> Phosphatidylethanolamine. Phosphatidylserine <=> Phosphatidylethanolamine + CO2 (R02055, EC 4.1.1.65). Catalysed by phosphatidylserine decarboxylase: 106371507, 106376067, 106418420, 106437453, 106444605, 111197861.
  Phosphatidylethanolamine <=> Phosphatidate. Phosphatidylethanolamine + H2O <=> Ethanolamine + Phosphatidate (R02051, EC 3.1.4.4). Catalysed by phospholipase D1/2: 106345757, 106347061, 106348466, 106349653, 106351615, 106352105, 106358393, 106359475, 106359850, 106359851, 106361292, 106367016, 106370834, 106382211, 106382639, 106384422, 106387492, 106388197, 106388565, 106389395, 106400840, 106401673, 106403843, 106405207, 106405744, 106407643, 106418138, 106428589, 106432327, 106435786, 106438788, 106438789, 111198530, 111200343, 111207705, 125574832, 125575032, 125575093, 125583653, 125586966, 125593869, 125609497; phospholipase D3/4: 106348514, 106411558.
  Phosphatidate <=> CDP-diacylglycerol. CTP + Phosphatidate <=> Diphosphate + CDP-diacylglycerol (R01799, EC 2.7.7.41). Catalysed by phosphatidate cytidylyltransferase: 106349095, 106365775, 106376518, 106388221, 106390995, 106390996, 106407056, 106415605, 106415775, 106428301, 106437627, 106438237, 106444990.
  Phosphatidylcholine <=> Phosphatidate. Phosphatidylcholine + H2O <=> Phosphatidate + Choline (R01310, EC 3.1.4.4). Catalysed by phospholipase D1/2: 106345757, 106347061, 106348466, 106349653, 106351615, 106352105, 106358393, 106359475, 106359850, 106359851, 106361292, 106367016, 106370834, 106382211, 106382639, 106384422, 106387492, 106388197, 106388565, 106389395, 106400840, 106401673, 106403843, 106405207, 106405744, 106407643, 106418138, 106428589, 106432327, 106435786, 106438788, 106438789, 111198530, 111200343, 111207705, 125574832, 125575032, 125575093, 125583653, 125586966, 125593869, 125609497; phospholipase D3/4: 106348514, 106411558.
  Phosphatidate <=> 1-Acyl-sn-glycerol 3-phosphate. Phosphatidate + CoA <=> 1-Acyl-sn-glycerol 3-phosphate + Acyl-CoA (R02241, EC 2.3.1.51). Catalysed by 1-acyl-sn-glycerol-3-phosphate acyltransferase: 106408949, 106408950, 106441094; lysocardiolipin and lysophospholipid acyltransferase: 106353658, 106387253, 106417661, 106425241, 106425247, 106446845, 106451924, 111211440, 111211718, 125587408, 125608963; lysophospholipid acyltransferase: 106351974, 106358563, 106366531, 106445570; lysophosphatidic acid acyltransferase / lysophosphatidylinositol acyltransferase: 106353228, 106353607, 106368197, 106376348, 106380147, 106410641; TAG lipase / steryl ester hydrolase / phospholipase A2 / LPA acyltransferase: 106356852, 106372515, 106372666, 106377451, 106389096, 106410713, 106424050, 106428475, 106445914, 111204220.
  Phosphatidylcholine <=> 1,2-Diacyl-sn-glycerol. Phosphatidylcholine + H2O <=> 1,2-Diacyl-sn-glycerol + Choline phosphate (R01312, EC 3.1.4.3). Catalysed by phospholipase C: 106365514, 106376581, 106382672, 106387555, 106391128, 106400982, 106430809, 106432877, 106445438, 106446778, 111212171, 125575463, 125606985.
  1,2-Diacyl-sn-glycerol <=> Phosphatidate. ATP + 1,2-Diacyl-sn-glycerol <=> ADP + Phosphatidate (R02240, EC 2.7.1.107). Catalysed by diacylglycerol kinase (ATP): 106347935, 106348192, 106357701, 106359141, 106363742, 106368797, 106368843, 106375910, 106377606, 106380430, 106380515, 106380516, 106382911, 106384992, 106385015, 106387192, 106388809, 106392327, 106409688, 106415073, 106422770, 106436710, 106438584, 106445409, 106447950, 111211784.
  Links 1,2-Diacyl-sn-glycerol and Triacylglycerol. Phospholipid + 1,2-Diacyl-sn-glycerol <=> Lysophospholipid + Triacylglycerol (R05333, EC 2.3.1.158). Catalysed by phospholipid:diacylglycerol acyltransferase: 106372279, 106377188, 106406534, 111211845, 125579045.
  Links Triacylglycerol and 1,2-Diacyl-sn-glycerol. Triacylglycerol + CoA <=> 1,2-Diacyl-sn-glycerol + Acyl-CoA (R02251, EC 2.3.1.20). Catalysed by diacylglycerol O-acyltransferase 1: 106352950, 106375527, 106382435, 106402120, 106406949, 106436339; diacylglycerol O-acyltransferase 2, plant: 106349051, 106437924, 106440098, 106448222; diacylglycerol O-acyltransferase 3, plant: 106360549, 106360550, 106415468, 106415474; diacylglycerol/phytol O-acyltransferase: 106347729, 106347733, 106349311, 106356678, 106393706, 106402179, 106402211, 106404954, 106411263, 106414337, 106429340, 106435271, 106436511, 106446210, 106452660, 111215766.
  Links 1,2-Diacyl-sn-glycerol and Sulfoquinovosyldiacylglycerol. UDP-6-sulfoquinovose + 1,2-Diacyl-sn-glycerol <=> Sulfoquinovosyldiacylglycerol + UDP (R06867). Catalysed by sulfoquinovosyltransferase: 106427391, 106433829, 106435170, 106435863.
  Phosphatidylcholine <=> (9Z,12Z,15Z)-Octadecatrienoic acid. Phosphatidylcholine + H2O <=> 1-Acyl-sn-glycero-3-phosphocholine + (9Z,12Z,15Z)-Octadecatrienoic acid (R07859, EC 3.1.1.4). Catalysed by secretory phospholipase A2: 106451605, 106451607, 111208588; TAG lipase / steryl ester hydrolase / phospholipase A2 / LPA acyltransferase: 106356852, 106372515, 106372666, 106377451, 106389096, 106410713, 106424050, 106428475, 106445914, 111204220.
  Phosphatidylcholine <=> (9Z,12Z,15Z)-Octadecatrienoic acid. Phosphatidylcholine + H2O <=> 2-Acyl-sn-glycero-3-phosphocholine + (9Z,12Z,15Z)-Octadecatrienoic acid (R07860, EC 3.1.1.32). Catalysed by phospholipase A1: 106395448, 106454563; phospholipase A1: 106358321, 106365924, 106371064, 106421192, 106437573, 106450532, 106450728, 111207942, 125591223, 125596544.
  Phosphatidylethanolamine <=> 1,2-Diacyl-sn-glycerol. Phosphatidylethanolamine + H2O <=> 1,2-Diacyl-sn-glycerol + Ethanolamine phosphate (R02052, EC 3.1.4.3). Catalysed by phospholipase C: 106365514, 106376581, 106382672, 106387555, 106391128, 106400982, 106430809, 106432877, 106445438, 106446778, 111212171, 125575463, 125606985.
  Phosphatidyl-N-methylethanolamine <=> Phosphatidyl-N-dimethylethanolamine. S-Adenosyl-L-methionine + Phosphatidyl-N-methylethanolamine <=> S-Adenosyl-L-homocysteine + Phosphatidyl-N-dimethylethanolamine (R03424, EC 2.1.1.71). Catalysed by phosphatidyl-N-methylethanolamine N-methyltransferase: 106379558, 106429686, 125599971.
  Phosphatidyl-N-dimethylethanolamine <=> Phosphatidylcholine. S-Adenosyl-L-methionine + Phosphatidyl-N-dimethylethanolamine <=> S-Adenosyl-L-homocysteine + Phosphatidylcholine (R01320, EC 2.1.1.71). Catalysed by phosphatidyl-N-methylethanolamine N-methyltransferase: 106379558, 106429686, 125599971.
  Phosphatidylethanolamine <=> 1,2-Diacyl-sn-glycerol. CDP-ethanolamine + 1,2-Diacyl-sn-glycerol <=> CMP + Phosphatidylethanolamine (R02057, EC 2.7.8.1). Catalysed by ethanolaminephosphotransferase: 106349393, 106376268, 106416079, 106424419, 106431276, 106434796, 106436572, 106450733, 106453259, 111212842.
  Phosphatidylserine <=> Phosphatidylethanolamine. Phosphatidylethanolamine + L-Serine <=> Phosphatidylserine + Ethanolamine (R07376, EC 2.7.8.29). Catalysed by phosphatidylserine synthase 2: 106367054, 106377066, 106412180, 106413585, 106415915, 106439980.
  ADP <=> ATP. ATP + NDP <=> ADP + Nucleoside triphosphate (R00331, EC 2.7.4.6). Catalysed by nucleoside-diphosphate kinase: 106345860, 106348847, 106354085, 106366193, 106366685, 106366686, 106375995, 106396973, 106401894, 106409161, 106415050, 106415051, 106415748, 106418549, 106422272, 106431260, 106441541, 111212891.
  L-Ornithine <=> L-Glutamate 5-semialdehyde. L-Ornithine + 2-Oxoglutarate <=> L-Glutamate 5-semialdehyde + L-Glutamate (R00667, EC 2.6.1.13). Catalysed by ornithine--oxo-acid transaminase: 106401930, 106436857.
  L-Glutamate 5-semialdehyde <=> L-Glutamyl 5-phosphate. L-Glutamate 5-semialdehyde + Orthophosphate + NADP+ <=> L-Glutamyl 5-phosphate + NADPH + H+ (R03313, EC 1.2.1.41). Catalysed by delta-1-pyrroline-5-carboxylate synthetase: 106360784, 106391557, 106395965, 106415918, 106420560, 106438070, 106445364, 106450268, 106451021, 111205300.
  N-Acetyl-L-glutamate 5-semialdehyde <=> N-Acetyl-L-glutamate 5-phosphate. N-Acetyl-L-glutamate 5-semialdehyde + Orthophosphate + NADP+ <=> N-Acetyl-L-glutamate 5-phosphate + NADPH + H+ (R03443, EC 1.2.1.38). Catalysed by N-acetyl-gamma-glutamyl-phosphate reductase: 106358554, 106366522.
  N-Methylputrescine <=> 1-Methylpyrrolinium. N-Methylputrescine + Oxygen + H+ <=> 1-Methylpyrrolinium + Hydrogen peroxide + Ammonia (R04027, EC 1.4.3.21). Catalysed by primary-amine oxidase: 106355105, 106365391, 106370761, 106377306, 106388276, 106390213, 106391724, 106396627, 106396908, 106398096, 106402089, 106421435, 106428169, 106439680, 106447582.
  S-Adenosylmethioninamine + Putrescine <=> Spermidine. S-Adenosylmethioninamine + Putrescine <=> 5'-Methylthioadenosine + Spermidine (R01920, EC 2.5.1.16). Catalysed by spermidine synthase: 106358109, 106358110, 106367536, 106367578, 106371049, 106371051, 106391720, 106401473, 106403388, 106414322, 106415987, 106416524, 106430576, 106436222, 106436224.
  sn-Glycerol 3-phosphate <=> Glycerone phosphate. sn-Glycerol 3-phosphate + NAD+ <=> Glycerone phosphate + NADH + H+ (R00842, EC 1.1.1.8). Catalysed by glycerol-3-phosphate dehydrogenase (NAD+): 106352694, 106352802, 106391614, 106394561, 106396766, 106400971, 106406819, 106437983, 106446171, 106446172, 106447514, 106450659, 106452882.
  sn-Glycerol 3-phosphate <=> Glycerone phosphate. sn-Glycerol 3-phosphate + FAD <=> Glycerone phosphate + FADH2 (R00848, EC 1.1.5.3). Catalysed by glycerol-3-phosphate dehydrogenase: 106346180, 106357428, 106377167, 106377168, 106381201, 106430737, 106452676, 111207156, 111212280, 111213871.
  sn-Glycerol 3-phosphate <=> 1-Acyl-sn-glycerol 3-phosphate. sn-Glycerol 3-phosphate + Acyl-CoA <=> 1-Acyl-sn-glycerol 3-phosphate + CoA (R00851, EC 2.3.1.15). Catalysed by glycerol-3-phosphate O-acyltransferase 3/4: 106365755, 106371616, 106375261, 106453780; glycerol-3-phosphate acyltransferase: 106345512, 106354755, 106358370, 106370865, 106370914, 106377375, 106388796, 106388797, 106400894, 106402301, 106405546, 106405634, 106415493, 106419242, 106422882, 106426094, 106426630, 106427079, 106429323, 106429324, 106432203, 106434164, 106434165, 106434955, 106435594, 106435728, 106435729, 106438654, 106447658, 106453443, 111201229, 111206381, 125577639, 125579097.
